A KEGG organism pathway
Organism: Larimichthys crocea (large yellow croaker) (Eukaryotes > Animals > Fishes > other Teleostei) (part 9 of 14)
Projected from a reference pathway through KEGG orthologs, so not all of it need apply to this organism.

[Further reactions]
- Folinic acid <=> 5,10-Methenyltetrahydrofolate. ATP + Folinic acid + H+ <=> ADP + Orthophosphate + 5,10-Methenyltetrahydrofolate (R02301, EC 6.3.3.2). Catalysed by 5-formyltetrahydrofolate cyclo-ligase: mthfs (104937984).
- Tetrahydrofolate <=> 10-Formyltetrahydrofolate. L-Methionyl-tRNA + 10-Formyltetrahydrofolate <=> Tetrahydrofolate + N-Formylmethionyl-tRNA (R03940, EC 2.1.2.9). Catalysed by methionyl-tRNA formyltransferase: mtfmt (104936197).
- Tetrahydrofolate <=> 5,10-Methenyltetrahydrofolate. 5'-Phosphoribosylglycinamide + 5,10-Methenyltetrahydrofolate + H2O <=> 5'-Phosphoribosyl-N-formylglycinamide + Tetrahydrofolate (R04326, EC 2.1.2.2). Catalysed by phosphoribosylamine--glycine ligase / phosphoribosylglycinamide formyltransferase / phosphoribosylformylglycinamidine cyclo-ligase: gart.
- Folate <=> Tetrahydrofolate. Tetrahydrofolate + 2 NADP+ <=> Folate + 2 NADPH + 2 H+ (R00940, EC 1.5.1.3). Catalysed by dihydrofolate reductase: dhfr, zgc:153031.
- Dihydrofolate <=> Folate. Dihydrofolate + NADP+ <=> Folate + NADPH + H+ (R02236, EC 1.5.1.3). Catalysed by dihydrofolate reductase: dhfr, zgc:153031.
- L-Methionine <=> 4-Methylthio-2-oxobutanoic acid. L-Methionine + H2O + Oxygen <=> 4-Methylthio-2-oxobutanoic acid + Ammonia + Hydrogen peroxide (R00648, EC 1.4.3.2). Catalysed by L-amino-acid oxidase: 104937478, 104937491, il4i1.
- Methanethiol <=> Hydrogen sulfide. Methanethiol + Oxygen + H2O <=> Hydrogen sulfide + Formaldehyde + Hydrogen peroxide (R01851, EC 1.8.3.4). Catalysed by methanethiol oxidase: selenbp1 (104937273).
- Thiosulfate <=> Sulfite. Thiosulfate + Cyanide ion <=> Sulfite + Thiocyanate (R01931, EC 2.8.1.1). Catalysed by thiosulfate/3-mercaptopyruvate sulfurtransferase: mpst, 104936148, 104936149.
- ADP <=> AMP. ADP + H2O <=> AMP + Orthophosphate (R00122, EC 3.6.1.5). Catalysed by apyrase: entpd1, entpd3.
- AMP <=> Adenosine. ATP + Adenosine <=> ADP + AMP (R00185, EC 2.7.1.20). Catalysed by adenosine kinase: 104931469, adka (104939620).
- Adenosine <=> Adenine. Adenosine + Orthophosphate <=> Adenine + alpha-D-Ribose 1-phosphate (R01561, EC 2.4.2.1). Catalysed by purine-nucleoside phosphorylase: pnp4a, pnp6, pnp5a, pnp5b, pnp4b.
- AMP <=> Adenine. AMP + Diphosphate <=> Adenine + 5-Phospho-alpha-D-ribose 1-diphosphate (R00190, EC 2.4.2.7). Catalysed by adenine phosphoribosyltransferase: aprt (104935912).
- P1,P4-Bis(5'-adenosyl)tetraphosphate <=> ATP. P1,P4-Bis(5'-adenosyl)tetraphosphate + H2O <=> ATP + AMP (R00184, EC 3.6.1.17). Catalysed by bis(5'-nucleosidyl)-tetraphosphatase: nudt2 (104928938).
- ATP <=> AMP. ATP + H2O <=> AMP + Diphosphate (R00087, EC 3.6.1.9). Catalysed by ectonucleotide pyrophosphatase/phosphodiesterase family member 1/3: enpp1, 104935368.
- ATP <=> 3',5'-Cyclic AMP. ATP <=> 3',5'-Cyclic AMP + Diphosphate (R00089, EC 4.6.1.1). Catalysed by adenylate cyclase 1: 104927730, 104929332; adenylate cyclase 2: 104933548, adcy2b, adcy2a; adenylate cyclase 3: adcy3a; adenylate cyclase 5: adcy5; adenylate cyclase 6: adcy6, 104933400; adenylate cyclase 7: adcy7; adenylate cyclase 8: si:dkey-206f10.1, adcy8; adenylate cyclase 9: 104925375, adcy9b.
- 3',5'-Cyclic AMP <=> AMP. 3',5'-Cyclic AMP + H2O <=> AMP (R00191, EC 3.1.4.17, 3.1.4.53). Catalysed by cAMP-specific phosphodiesterase 4: pde4a (104918733), pde4ca (104920971), pde4d (104922954), pde4ba (104925858), 104927425, 104930919, 104936185; cGMP-inhibited 3',5'-cyclic phosphodiesterase B: pde3b; dual 3',5'-cyclic-AMP and -GMP phosphodiesterase 11: pde11a, pde11al; calcium/calmodulin-dependent 3',5'-cyclic nucleotide phosphodiesterase: pde1cb, pde1b, pde1ca, 104939049; cGMP-dependent 3',5'-cyclic phosphodiesterase: pde2a; high affinity cAMP-specific 3',5'-cyclic phosphodiesterase 7: pde7a (104921640), pde7b (104925671); high affinity cAMP-specific and IBMX-insensitive 3',5'-cyclic phosphodiesterase 8: pde8a (104919778), pde8b (104926622); cAMP and cAMP-inhibited cGMP 3',5'-cyclic phosphodiesterase 10: pde10a; cGMP-inhibited 3',5'-cyclic phosphodiesterase A: 104922878, 104940679.
- dATP <=> dADP. dATP + Pyruvate <=> dADP + Phosphoenolpyruvate (R01138, EC 2.7.1.40). Catalysed by pyruvate kinase: pkma, pkmb.
- dADP <=> dAMP. ATP + dAMP <=> ADP + dADP (R01547, EC 2.7.4.3). Catalysed by adenylate kinase: ak1, ak5, ak7b, ak4, ak2, 104931735, 109139470; adenylate kinase: ak6; adenylate/nucleoside-diphosphate kinase: ak9.
- dAMP <=> Deoxyadenosine. dAMP + H2O <=> Deoxyadenosine + Orthophosphate (R02088, EC 3.1.3.5, 3.1.3.89). Catalysed by 5'-nucleotidase: nt5c2b, nt5c2l1, 104924658, nt5c1aa, nt5m, nt5c1bb, 104935125, nt5c2a; 5'-deoxynucleotidase: hddc2; 5'-nucleotidase: 104922149, nt5e.
- Deoxyadenosine <=> Deoxyinosine. Deoxyadenosine + H2O <=> Deoxyinosine + Ammonia (R02556, EC 3.5.4.4). Catalysed by adenosine deaminase: ada; adenosine deaminase CECR1: ada2b, ada2a.
- Deoxyadenosine <=> Adenine. Deoxyadenosine + Orthophosphate <=> Adenine + 2-Deoxy-D-ribose 1-phosphate (R02557, EC 2.4.2.1). Catalysed by purine-nucleoside phosphorylase: pnp4a, pnp6, pnp5a, pnp5b, pnp4b.
- dAMP <=> Deoxyadenosine. ATP + Deoxyadenosine <=> ADP + dAMP (R02089, EC 2.7.1.76). Catalysed by deoxycitidine/deoxyadenosine/deoxyguanosine kinase: dck, zgc:110540.
- Sulfite <=> Sulfate. Sulfite + Oxygen + H2O <=> Sulfate + Hydrogen peroxide (R00533, EC 1.8.3.1). Catalysed by sulfite oxidase: suox (109142569).
- Hydrogen sulfide <=> S-Sulfanylglutathione. Hydrogen sulfide + Glutathione + Quinone <=> S-Sulfanylglutathione + Hydroquinone (R11929, EC 1.8.5.8). Catalysed by eukaryotic sulfide quinone oxidoreductase: sqor (104940596).
- S-Sulfanylglutathione <=> Sulfite. S-Sulfanylglutathione + Oxygen + H2O <=> Glutathione + Sulfite (R08678, EC 1.13.11.18). Catalysed by sulfur dioxygenase: ethe1 (104930280).
- Cob(I)yrinate a,c diamide <=> Adenosyl cobyrinate a,c diamide. Cob(I)yrinate a,c diamide + ATP <=> Adenosyl cobyrinate a,c diamide + Triphosphate (R05220, EC 2.5.1.17). Catalysed by cob(I)alamin adenosyltransferase: mmab.
- 1-(5'-Phosphoribosyl)-5-amino-4-imidazolecarboxamide <=> 5-Amino-4-imidazolecarboxyamide. 1-(5'-Phosphoribosyl)-5-amino-4-imidazolecarboxamide + Diphosphate <=> 5-Amino-4-imidazolecarboxyamide + 5-Phospho-alpha-D-ribose 1-diphosphate (R04378, EC 2.4.2.7). Catalysed by adenine phosphoribosyltransferase: aprt.
- Hypoxanthine <=> Deoxyinosine. Deoxyinosine + Orthophosphate <=> Hypoxanthine + 2-Deoxy-D-ribose 1-phosphate (R02748, EC 2.4.2.1). Catalysed by purine-nucleoside phosphorylase: pnp4a, pnp6, pnp5a, pnp5b, pnp4b.
- IMP <=> Hypoxanthine. IMP + Diphosphate <=> Hypoxanthine + 5-Phospho-alpha-D-ribose 1-diphosphate (R01132, EC 2.4.2.8). Catalysed by hypoxanthine phosphoribosyltransferase: hprt1, hprt1l.
- IMP <=> GMP. IMP + Ammonia + NADP+ <=> GMP + NADPH + H+ (R01134, EC 1.7.1.7). Catalysed by GMP reductase: gmpr (104922224), gmpr2 (104932926).
- Dimethylallyl diphosphate <=> tRNA containing 6-isopentenyladenosine. Dimethylallyl diphosphate + tRNA adenine <=> Diphosphate + tRNA containing 6-isopentenyladenosine (R01122, EC 2.5.1.75). Catalysed by tRNA dimethylallyltransferase: trit1 (104934658).
- 3-Methyl-2-oxobutanoic acid <=> [Dihydrolipoyllysine-residue (2-methylpropanoyl)transferase] S-(2-methylpropanoyl)dihydrolipoyllysine. 3-Methyl-2-oxobutanoic acid + Enzyme N6-(lipoyl)lysine <=> [Dihydrolipoyllysine-residue (2-methylpropanoyl)transferase] S-(2-methylpropanoyl)dihydrolipoyllysine + CO2 (R01701, EC 1.2.4.4). Catalysed by 2-oxoisovalerate dehydrogenase E1 component subunit alpha: bckdha; 2-oxoisovalerate dehydrogenase E1 component subunit beta: bckdhb.
- 2-Oxobutanoate <=> 2-(alpha-Hydroxypropyl)thiamine diphosphate. 2-Oxobutanoate + Thiamin diphosphate <=> 2-(alpha-Hydroxypropyl)thiamine diphosphate + CO2 (R10996, EC 1.2.4.4). Catalysed by 2-oxoisovalerate dehydrogenase E1 component subunit alpha: bckdha; 2-oxoisovalerate dehydrogenase E1 component subunit beta: bckdhb.
- 2-(alpha-Hydroxypropyl)thiamine diphosphate <=> Enzyme N6-(S-propyldihydrolipoyl)lysine. 2-(alpha-Hydroxypropyl)thiamine diphosphate + Enzyme N6-(lipoyl)lysine <=> Enzyme N6-(S-propyldihydrolipoyl)lysine + Thiamin diphosphate (R10997, EC 1.2.4.4). Catalysed by 2-oxoisovalerate dehydrogenase E1 component subunit alpha: bckdha; 2-oxoisovalerate dehydrogenase E1 component subunit beta: bckdhb.
- (S)-3-Methyl-2-oxopentanoic acid <=> [Dihydrolipoyllysine-residue (2-methylpropanoyl)transferase] S-(2-methylbutanoyl)dihydrolipoyllysine. (S)-3-Methyl-2-oxopentanoic acid + Enzyme N6-(lipoyl)lysine <=> [Dihydrolipoyllysine-residue (2-methylpropanoyl)transferase] S-(2-methylbutanoyl)dihydrolipoyllysine + CO2 (R04225, EC 1.2.4.4). Catalysed by 2-oxoisovalerate dehydrogenase E1 component subunit alpha: bckdha; 2-oxoisovalerate dehydrogenase E1 component subunit beta: bckdhb.
- (S)-2-Methylbutanoyl-CoA <=> [Dihydrolipoyllysine-residue (2-methylpropanoyl)transferase] S-(2-methylbutanoyl)dihydrolipoyllysine. (S)-2-Methylbutanoyl-CoA + Enzyme N6-(dihydrolipoyl)lysine <=> CoA + [Dihydrolipoyllysine-residue (2-methylpropanoyl)transferase] S-(2-methylbutanoyl)dihydrolipoyllysine (R03174, EC 2.3.1.168). Catalysed by 2-oxoisovalerate dehydrogenase E2 component (dihydrolipoyl transacylase): dbt.
- alpha-D-Glucose <=> D-Fructose (R00878, EC 5.3.1.5). Catalysed by xylose isomerase: 104926266.
- D-Fructose <=> D-Fructose 6-phosphate. ATP + D-Fructose <=> ADP + D-Fructose 6-phosphate (R00760, EC 2.7.1.1). Catalysed by hexokinase: 104920178, hkdc1, hk2, 104932780, hk3.
- D-Fructose <=> D-Fructose 1-phosphate. ATP + D-Fructose <=> ADP + D-Fructose 1-phosphate (R00866, EC 2.7.1.3). Catalysed by ketohexokinase: khk (104938896).
- D-Fructose 1-phosphate <=> Glycerone phosphate. D-Fructose 1-phosphate <=> Glycerone phosphate + D-Glyceraldehyde (R02568, EC 4.1.2.13). Catalysed by fructose-bisphosphate aldolase, class I: aldoca, 104930115, aldocb, aldob.
- alpha-D-Glucose <=> beta-D-Glucose (R01602, EC 5.1.3.3). Catalysed by aldose 1-epimerase: galm.
- beta-D-Glucose <=> beta-D-Glucose 6-phosphate. ATP + beta-D-Glucose <=> ADP + beta-D-Glucose 6-phosphate (R01600, EC 2.7.1.1, 2.7.1.2). Catalysed by hexokinase: 104920178, hkdc1, hk2, 104932780, hk3; glucokinase: gck.
- beta-D-Glucose <=> beta-D-Glucose 6-phosphate. beta-D-Glucose + ADP <=> beta-D-Glucose 6-phosphate + AMP (R09086, EC 2.7.1.147). Catalysed by ADP-dependent glucokinase: adpgk2, adpgk.
- alpha-D-Glucose <=> Dextrin. Dextrin + H2O <=> D-Glucose + Dextrin (R01791, EC 3.2.1.3). Catalysed by maltase-glucoamylase: si (104936088).
- alpha-D-Glucose 6-phosphate <=> alpha-D-Glucose. alpha-D-Glucose 6-phosphate + H2O <=> alpha-D-Glucose + Orthophosphate (R01788, EC 3.1.3.9). Catalysed by glucose-6-phosphatase: 104927191, g6pc3 (104933954), g6pc1a.1 (104939243), g6pc1a.2 (104939244).
- (Man)1 (Ser/Thr)1 <=> (GlcNAc)1 (Man)1 (Ser/Thr)1. UDP-N-acetyl-D-glucosamine + G13027 <=> UDP + G13026 (R07619, EC 2.4.1.-). Catalysed by beta-1,2-N-acetylglucosaminyltransferase: pomgnt1 (104930559).
- CTP <=> CMP. CTP + H2O <=> CMP + Diphosphate (R00515, EC 3.6.1.9, 3.6.1.-). Catalysed by ectonucleotide pyrophosphatase/phosphodiesterase family member 1/3: enpp1, 104935368; putative bifunctional nucleoside triphosphate pyrophosphatase / methyltransferase: asmtl (104926305).
- CMP <=> Cytidine. CMP + H2O <=> Cytidine + Orthophosphate (R00511, EC 3.1.3.5, 3.1.3.91). Catalysed by 5'-nucleotidase: nt5c2b, nt5c2l1, 104924658, nt5c1aa, nt5m, nt5c1bb, 104935125, nt5c2a; 5'-nucleotidase: 104922149, nt5e; 7-methylguanosine nucleotidase: nt5c3b (104926108), nt5c3a (104930170), 104930982.
- Cytidine <=> Uridine. Cytidine + H2O <=> Uridine + Ammonia (R01878, EC 3.5.4.5). Catalysed by cytidine deaminase: zgc:103586 (104927619), cdab (104939179).
- Malonate <=> Malonyl-CoA. ATP + Malonate + CoA <=> AMP + Diphosphate + Malonyl-CoA (R12300, EC 6.2.1.76, 6.2.1.-). Catalysed by malonyl-CoA/methylmalonyl-CoA synthetase: acsf3.
- Uracil <=> Pseudouridine 5'-phosphate. Uracil + D-Ribose 5-phosphate <=> Pseudouridine 5'-phosphate + H2O (R01055, EC 4.2.1.70). Catalysed by pseudouridylate synthase / pseudouridine kinase: zgc:136858 (104940690).
- CMP <=> Cytidine. ATP + Cytidine <=> ADP + CMP (R00513, EC 2.7.1.48). Catalysed by uridine kinase: uck2a (104921745), uck1 (104924484), 104928831, uckl1a (104933011), uck2b (104935075), uckl1b (104935712).
- CMP <=> Cytidine. UTP + Cytidine <=> UDP + CMP (R00516). Catalysed by uridine kinase: uck2a, uck1, 104928831, uckl1a, uck2b, uckl1b.
- CMP <=> Cytidine. GTP + Cytidine <=> GDP + CMP (R00517, EC 2.7.1.48). Catalysed by uridine kinase: uck2a, uck1, 104928831, uckl1a, uck2b, uckl1b.
- CMP <=> Cytidine. dATP + Cytidine <=> dADP + CMP (R01548). Catalysed by uridine kinase: uck2a, uck1, 104928831, uckl1a, uck2b, uckl1b.
- CMP <=> Cytidine. dGTP + Cytidine <=> dGDP + CMP (R02091). Catalysed by uridine kinase: uck2a, uck1, 104928831, uckl1a, uck2b, uckl1b.
- CMP <=> Cytidine. dCTP + Cytidine <=> dCDP + CMP (R02371). Catalysed by uridine kinase: uck2a, uck1, 104928831, uckl1a, uck2b, uckl1b.
- CMP <=> Cytidine. dUTP + Cytidine <=> dUDP + CMP (R02372). Catalysed by uridine kinase: uck2a, uck1, 104928831, uckl1a, uck2b, uckl1b.
- CTP <=> CDP. CTP + H2O <=> CDP + Orthophosphate (R00569, EC 3.6.1.5). Catalysed by apyrase: entpd1, entpd3.
- CDP <=> CMP. ATP + CMP <=> ADP + CDP (R00512, EC 2.7.4.14). Catalysed by UMP-CMP kinase: cmpk1.
- CDP <=> CMP. CDP + H2O <=> CMP + Orthophosphate (R00514, EC 3.6.1.5). Catalysed by apyrase: entpd1, entpd3.
- dCTP <=> dCMP. dCTP + H2O <=> dCMP + Diphosphate (R01668, EC 3.6.1.12). Catalysed by dCTP diphosphatase: dctpp1 (104917965).
- UTP <=> UDP. UTP + H2O <=> UDP + Orthophosphate (R00159, EC 3.6.1.5). Catalysed by apyrase: entpd1, entpd3.
- dUDP <=> dUMP. ATP + dUMP <=> ADP + dUDP (R02098, EC 2.7.4.9). Catalysed by dTMP kinase: dtymk.
- dUMP <=> dCMP. dCMP + H2O <=> dUMP + Ammonia (R01663, EC 3.5.4.12). Catalysed by dCMP deaminase: dctd (104939975).
- L-Lysine + Biotin <=> Biocytin. Biocytin + H2O <=> Biotin + L-Lysine (R01077, EC 3.5.1.12). Catalysed by biotinidase: 104939816, 109139331, 109139332.
- D-Proline <=> 1-Pyrroline-2-carboxylate. D-Proline + Oxygen <=> 1-Pyrroline-2-carboxylate + Hydrogen peroxide (R02894, EC 1.4.3.3). Catalysed by D-amino-acid oxidase: dao.
- Cadaverine <=> 5-Aminopentanal. Cadaverine + H2O + Oxygen <=> 5-Aminopentanal + Ammonia + Hydrogen peroxide (R06740, EC 1.4.3.21). Catalysed by primary-amine oxidase: aoc2 (104927167).
- (S)-2,3,4,5-Tetrahydropyridine-2-carboxylate <=> L-Pipecolate. L-Pipecolate + Oxygen <=> (S)-2,3,4,5-Tetrahydropyridine-2-carboxylate + Hydrogen peroxide (R02204, EC 1.5.3.7). Catalysed by sarcosine oxidase / L-pipecolate oxidase: pipox.
- D-Serine <=> Pyruvate. D-Serine <=> Pyruvate + Ammonia (R00221, EC 4.3.1.18). Catalysed by D-serine ammonia-lyase: zgc:162816 (104934205).
- L-Serine <=> Dehydroalanine. L-Serine <=> Dehydroalanine + H2O (R00590, EC 4.3.1.17). Catalysed by L-serine/L-threonine ammonia-lyase: sds, sdsl.
- L-Serine <=> L-Cysteine. L-Serine + Hydrogen sulfide <=> L-Cysteine + H2O (R00891, EC 4.2.1.22). Catalysed by cystathionine beta-synthase: cbsb, 104937627.
- L-Serine <=> 5,10-Methylenetetrahydromethanopterin. L-Serine + 5,6,7,8-Tetrahydromethanopterin <=> 5,10-Methylenetetrahydromethanopterin + Glycine + H2O (R09099, EC 2.1.2.1). Catalysed by glycine hydroxymethyltransferase: shmt2, 104926427, shmt1.
- UDP-N-acetyl-alpha-D-glucosamine <=> Chitin. UDP-N-acetyl-alpha-D-glucosamine + Chitin <=> UDP + Chitin (R02335, EC 2.4.1.16). Catalysed by chitin synthase: 104937682, chs1 (104938844).
- Chitin <=> N-Acetyl-D-glucosamine. Chitin + H2O <=> N-Acetyl-D-glucosamine + Chitin (R01206, EC 3.2.1.14). Catalysed by chitinase: 104924681, 104931822, chia.1 (104933900), 104933901, 104933902, 104933904, 104938654, 104939323.
- N-Acetyl-D-glucosamine <=> N-Acetyl-D-mannosamine (R01207, EC 5.1.3.8). Catalysed by N-acylglucosamine 2-epimerase: renbp (104917662).
- Chitin <=> Chitobiose. Chitin + H2O <=> Chitobiose + Chitin (R02334, EC 3.2.1.14). Catalysed by chitinase: 104924681, 104931822, chia.1, 104933901, 104933902, 104933904, 104938654, 104939323.
- Chitobiose <=> N-Acetyl-D-glucosamine. Chitobiose + H2O <=> 2 N-Acetyl-D-glucosamine (R00022, EC 3.2.1.52). Catalysed by hexosaminidase: hexa, hexb.
- Uroporphyrinogen I <=> Coproporphyrinogen I. Uroporphyrinogen I <=> Coproporphyrinogen I + 4 CO2 (R04972, EC 4.1.1.37). Catalysed by uroporphyrinogen decarboxylase: urod.
- Heme <=> Biliverdin. Heme + 3 [Reduced NADPH---hemoprotein reductase] + 3 Oxygen <=> Biliverdin + CO + Fe2+ + 3 [Oxidized NADPH---hemoprotein reductase] + 3 H2O (R00311, EC 1.14.14.18). Catalysed by heme oxygenase 1: hmox1b (104926667), hmox1a (104935172); heme oxygenase 2: hmox2a (104922039), hmox2b (104925696).
- Heme <=> Cytochrome c. Cytochrome c <=> Apocytochrome c + Heme (R02480, EC 4.4.1.17). Catalysed by cytochrome c heme-lyase: hccsb (104935677).
- Heme <=> Heme O. Heme + H2O + trans,trans-Farnesyl diphosphate <=> Heme O + Diphosphate (R07411, EC 2.5.1.141). Catalysed by heme o synthase: cox10 (104934339).
- Heme O <=> Heme A. Heme O + H2O + 2 Acceptor <=> Heme A + 2 Reduced acceptor (R07412, EC 1.17.99.9). Catalysed by heme a synthase: cox15 (104929856).
- L-Proline <=> Hydroxyproline. L-Proline + 2-Oxoglutarate + Oxygen <=> Hydroxyproline + Succinate + CO2 (R01252, EC 1.14.11.2). Catalysed by prolyl 4-hydroxylase: p4ha2 (104917796), p4ha1b (104919527), p4ha3 (104925929), 104938904.
- Hydroxyproline <=> L-1-Pyrroline-3-hydroxy-5-carboxylate. Hydroxyproline + NAD+ <=> L-1-Pyrroline-3-hydroxy-5-carboxylate + NADH + H+ (R03291, EC 1.5.1.2). Catalysed by pyrroline-5-carboxylate reductase: pycr1a, pycr1b, pycr3.
- Hydroxyproline <=> L-1-Pyrroline-3-hydroxy-5-carboxylate. Hydroxyproline + NADP+ <=> L-1-Pyrroline-3-hydroxy-5-carboxylate + NADPH + H+ (R03293, EC 1.5.1.2). Catalysed by pyrroline-5-carboxylate reductase: pycr1a, pycr1b, pycr3.
- Hydroxyproline <=> L-1-Pyrroline-3-hydroxy-5-carboxylate. Hydroxyproline + Quinone <=> L-1-Pyrroline-3-hydroxy-5-carboxylate + Hydroquinone (R03295, EC 1.5.5.3). Catalysed by hydroxyproline dehydrogenase: prodh2 (104926870).
- alpha-D-Ribose 1-phosphate <=> D-Ribose 5-phosphate (R01057, EC 5.4.2.2, 5.4.2.7). Catalysed by phosphoglucomutase: pgm1, 104927428; phosphoglucomutase / phosphopentomutase: pgm2.
- UMP <=> UTP. UTP + H2O <=> UMP + Diphosphate (R00662, EC 3.6.1.9, 3.6.1.-). Catalysed by ectonucleotide pyrophosphatase/phosphodiesterase family member 1/3: enpp1, 104935368; putative bifunctional nucleoside triphosphate pyrophosphatase / methyltransferase: asmtl.
- UMP <=> Uridine. UMP + H2O <=> Uridine + Orthophosphate (R00963, EC 3.1.3.5). Catalysed by 5'-nucleotidase: nt5c2b, nt5c2l1, 104924658, nt5c1aa, nt5m, nt5c1bb, 104935125, nt5c2a; 5'-nucleotidase: 104922149, nt5e.
- UMP <=> Uridine. UTP + Uridine <=> UDP + UMP (R00967). Catalysed by uridine kinase: uck2a, uck1, 104928831, uckl1a, uck2b, uckl1b.
- UMP <=> Uridine. GTP + Uridine <=> GDP + UMP (R00968, EC 2.7.1.48). Catalysed by uridine kinase: uck2a, uck1, 104928831, uckl1a, uck2b, uckl1b.
- UMP <=> Uridine. ITP + Uridine <=> IDP + UMP (R00970). Catalysed by uridine kinase: uck2a, uck1, 104928831, uckl1a, uck2b, uckl1b.
- UMP <=> Uridine. dGTP + Uridine <=> dGDP + UMP (R01880). Catalysed by uridine kinase: uck2a, uck1, 104928831, uckl1a, uck2b, uckl1b.
- UMP <=> Uridine. dTTP + Uridine <=> dTDP + UMP (R02097). Catalysed by uridine kinase: uck2a, uck1, 104928831, uckl1a, uck2b, uckl1b.
- UMP <=> Uridine. dCTP + Uridine <=> dCDP + UMP (R02327). Catalysed by uridine kinase: uck2a, uck1, 104928831, uckl1a, uck2b, uckl1b.
- UMP <=> Uridine. dUTP + Uridine <=> dUDP + UMP (R02332). Catalysed by uridine kinase: uck2a, uck1, 104928831, uckl1a, uck2b, uckl1b.
- Riboflavin <=> FMN. FMN + H2O <=> Riboflavin + Orthophosphate (R00548, EC 3.1.3.2). Catalysed by tartrate-resistant acid phosphatase type 5: acp5a (104921938); low molecular weight phosphotyrosine protein phosphatase: acp1; lysosomal acid phosphatase: acp2 (104929885).
- FAD <=> FMN. FAD + H2O <=> AMP + FMN (R00160, EC 3.6.1.9). Catalysed by ectonucleotide pyrophosphatase/phosphodiesterase family member 1/3: enpp1, 104935368.
- Thiamin diphosphate <=> Thiamin monophosphate. Thiamin diphosphate + H2O <=> Thiamin monophosphate + Orthophosphate (R00615, EC 3.6.1.15). Catalysed by nucleoside-triphosphatase: ntpcr.
- Thiamin diphosphate <=> Thiamin triphosphate. Thiamin triphosphate + H2O <=> Thiamin diphosphate + Orthophosphate (R00618, EC 3.6.1.28). Catalysed by thiamine-triphosphatase: thtpa (109136786).
- Thiamin diphosphate <=> Thiamin triphosphate. Thiamin diphosphate + ADP <=> Thiamin triphosphate + AMP (R11319, EC 2.7.4.3). Catalysed by adenylate kinase: ak1, ak5, ak7b, ak4, ak2, 104931735, 109139470.
- 1-Phosphatidyl-D-myo-inositol <=> Inositol 1-phosphate. 1-Phosphatidyl-D-myo-inositol + H2O <=> Inositol 1-phosphate + 1,2-Diacyl-sn-glycerol (R03332, EC 3.1.4.11, 4.6.1.13). Catalysed by phosphatidylinositol phospholipase C, gamma-1: plcg1, 104927718; 1-phosphatidylinositol phosphodiesterase: si:dkey-266f7.9 (104927567), 104932167; phosphatidylinositol phospholipase C, delta: plcd3a, 104927956, plcd4a, plcd3b, plcd4b, plcd1a; phosphatidylinositol phospholipase C, beta: plcb4b, plcb1l, plcb2, plcb3, plcb1; phosphatidylinositol phospholipase C, gamma-2: plcg2; phosphatidylinositol phospholipase C, epsilon: plce1; phosphatidylinositol phospholipase C, zeta: plcz1; phosphatidylinositol phospholipase C, eta: plch2b, plch2a, plch1.
- Inositol 1-phosphate <=> myo-Inositol. Inositol 1-phosphate + H2O <=> myo-Inositol + Orthophosphate (R01185, EC 3.1.3.25). Catalysed by myo-inositol-1(or 4)-monophosphatase: impa1, 104932671, 104933793, impa2.
- myo-Inositol + CDP-diacylglycerol <=> 1-Phosphatidyl-D-myo-inositol. CDP-diacylglycerol + myo-Inositol <=> CMP + 1-Phosphatidyl-D-myo-inositol (R01802, EC 2.7.8.11). Catalysed by CDP-diacylglycerol--inositol 3-phosphatidyltransferase: 104938641.
- 1-Phosphatidyl-D-myo-inositol <=> 1-Phosphatidyl-1D-myo-inositol 3-phosphate. ATP + 1-Phosphatidyl-D-myo-inositol <=> ADP + 1-Phosphatidyl-1D-myo-inositol 3-phosphate (R03362, EC 2.7.1.137, 2.7.1.154). Catalysed by phosphatidylinositol 3-kinase: pik3c3 (104932921); phosphatidylinositol-4-phosphate 3-kinase: pik3c2a (104921784), pik3c2b (104937642), pik3c2g (104940676).
- 1-Phosphatidyl-D-myo-inositol <=> 1-Phosphatidyl-1D-myo-inositol 3-phosphate. 1-Phosphatidyl-1D-myo-inositol 3-phosphate + H2O <=> 1-Phosphatidyl-D-myo-inositol + Orthophosphate (R03363, EC 3.1.3.64, 3.1.3.67). Catalysed by myotubularin: mtm1 (104939418); phosphatidylinositol-3,4,5-trisphosphate 3-phosphatase and dual-specificity protein phosphatase PTEN: 104929647, ptenb (104936542).
- 1-Phosphatidyl-D-myo-inositol <=> 1-Phosphatidyl-1D-myo-inositol 4-phosphate. 1-Phosphatidyl-1D-myo-inositol 4-phosphate + H2O <=> 1-Phosphatidyl-D-myo-inositol + Orthophosphate (R11680, EC 3.1.3.-). Catalysed by phosphatidylinositol 4-phosphatase: inpp5f (104921886).
- 1-Phosphatidyl-1D-myo-inositol 4-phosphate <=> 1-Phosphatidyl-D-myo-inositol 4,5-bisphosphate. 1-Phosphatidyl-D-myo-inositol 4,5-bisphosphate + H2O <=> 1-Phosphatidyl-1D-myo-inositol 4-phosphate + Orthophosphate (R04404, EC 3.1.3.36). Catalysed by inositol polyphosphate 5-phosphatase INPP5B/F: inpp5b (104919570), ocrl (104919860); inositol polyphosphate 5-phosphatase INPP5E: inpp5e (104923663); synaptojanin: synj1 (104925188).
- 1-Phosphatidyl-1D-myo-inositol 4-phosphate <=> 1-Phosphatidyl-1D-myo-inositol 3,4-bisphosphate. ATP + 1-Phosphatidyl-1D-myo-inositol 4-phosphate <=> ADP + 1-Phosphatidyl-1D-myo-inositol 3,4-bisphosphate (R05795, EC 2.7.1.154). Catalysed by phosphatidylinositol-4-phosphate 3-kinase: pik3c2a, pik3c2b, pik3c2g.
- 1-Phosphatidyl-1D-myo-inositol 3,4-bisphosphate <=> 1-Phosphatidyl-1D-myo-inositol 3-phosphate. 1-Phosphatidyl-1D-myo-inositol 3,4-bisphosphate + H2O <=> 1-Phosphatidyl-1D-myo-inositol 3-phosphate + Orthophosphate (R07299, EC 3.1.3.66). Catalysed by inositol polyphosphate-4-phosphatase: inpp4b, 104929099, 104938041.
- (GlcN)1 (Ino(acyl)-P)1 (Man)4 (EtN)1 (P)1 <=> (GlcN)1 (Ino(acyl)-P)1 (Man)4 (EtN)2 (P)2. Phosphatidylethanolamine + G00140 <=> 1,2-Diacyl-sn-glycerol + G00141 (R05923, EC 2.7.-.-). Catalysed by GPI ethanolamine phosphate transferase 2/3 subunit F: pigf; GPI ethanolamine phosphate transferase 3 subunit O: pigo.
- (GlcN)1 (Ino(acyl)-P)1 (Man)4 (EtN)2 (P)2 <=> (GlcN)1 (Ino(acyl)-P)1 (Man)4 (EtN)3 (P)3. Phosphatidylethanolamine + G00141 <=> 1,2-Diacyl-sn-glycerol + G00151 (R05924, EC 2.7.-.-). Catalysed by GPI ethanolamine phosphate transferase 2/3 subunit F: pigf; ethanolamine phosphate transferase 2 subunit G: pigg.
- Menaquinone <=> Menaquinol. Menaquinone + H+ + NADH <=> Menaquinol + NAD+ (R02964, EC 1.6.5.2). Catalysed by NAD(P)H dehydrogenase (quinone): 104934109, nqo1 (104937796).
- 2-Polyprenyl-6-methoxyphenol <=> 2-Polyprenyl-6-methoxy-1,4-benzoquinone. 2-Polyprenyl-6-methoxyphenol + Oxygen <=> 2-Polyprenyl-6-methoxy-1,4-benzoquinone + H2O (R08773, EC 1.14.13.-). Catalysed by 4-hydroxy-3-polyprenylbenzoate 5-hydroxylase / 2-methoxy-6-polyprenylphenol 4-hydroxylase: coq6.
- 2-Polyprenyl-6-methoxy-1,4-benzoquinone <=> 2-Polyprenyl-3-methyl-6-methoxy-1,4-benzoquinone. 2-Polyprenyl-6-methoxy-1,4-benzoquinone + S-Adenosyl-L-methionine <=> 2-Polyprenyl-3-methyl-6-methoxy-1,4-benzoquinone + S-Adenosyl-L-homocysteine (R08774). Catalysed by 2-methoxy-6-polyprenyl-1,4-benzoquinol methylase: coq5.
- 2-Polyprenyl-3-methyl-6-methoxy-1,4-benzoquinone <=> 2-Polyprenyl-3-methyl-5-hydroxy-6-methoxy-1,4-benzoquinone. 2-Polyprenyl-3-methyl-6-methoxy-1,4-benzoquinone + Reduced acceptor + Oxygen <=> 2-Polyprenyl-3-methyl-5-hydroxy-6-methoxy-1,4-benzoquinone + Acceptor + H2O (R08775, EC 1.14.13.-). Catalysed by 3-demethoxyubiquinol 3-hydroxylase: coq7.
- L-Homocysteine <=> L-Methionine. S-Methyl-L-methionine + L-Homocysteine <=> 2 L-Methionine (R11063, EC 2.1.1.10). Catalysed by homocysteine S-methyltransferase: zgc:172121 (104936822).
- UDP-glucose <=> D-Glucose 1-phosphate. UDP-glucose + H2O <=> UMP + D-Glucose 1-phosphate (R00287, EC 3.6.1.9). Catalysed by ectonucleotide pyrophosphatase/phosphodiesterase family member 1/3: enpp1, 104935368.
- Sucrose <=> D-Glucose + D-Fructose. Sucrose + H2O <=> D-Fructose + D-Glucose (R00801, EC 3.2.1.20). Catalysed by maltase-glucoamylase: si; lysosomal alpha-glucosidase: gaa (104918857), gaa2 (104926848); neutral alpha-glucosidase C: ganc (104936561).
- D-Glucose 1-phosphate <=> alpha-D-Glucose 1,6-bisphosphate. 3-Phospho-D-glyceroyl phosphate + D-Glucose 1-phosphate <=> 3-Phospho-D-glycerate + alpha-D-Glucose 1,6-bisphosphate (R01660, EC 2.7.1.106). Catalysed by glucose-1,6-bisphosphate synthase: pgm2l1 (104938044).
- alpha,alpha-Trehalose <=> D-Glucose. alpha,alpha-Trehalose + H2O <=> 2 D-Glucose (R00010, EC 3.2.1.28). Catalysed by alpha,alpha-trehalase: treh (104925953).
- Cellobiose <=> D-Glucose. Cellobiose + H2O <=> 2 D-Glucose (R00306, EC 3.2.1.21). Catalysed by beta-glucosidase: gba3.
- Cellodextrin <=> Cellobiose. Cellodextrin + (n-2) H2O <=> (n-2) D-Glucose + Cellobiose (R02887, EC 3.2.1.21). Catalysed by beta-glucosidase: gba3.
- beta-D-Glucoside <=> D-Glucose. beta-D-Glucoside + H2O <=> D-Glucose + ROH (R03527, EC 3.2.1.21). Catalysed by beta-glucosidase: gba3.
- UDP-glucuronate <=> D-Glucuronate. UDP-glucuronate + H2O <=> UDP + D-Glucuronate (R08615, EC 2.4.1.17). Catalysed by glucuronosyltransferase: 104919003, 104925036, 104926350, 104929206, 104938825, 104939222, 104939660, 109136658, 109142320, 109142844.
- D-Glucuronolactone <=> D-Glucarate. D-Glucuronolactone + NAD+ + 2 H2O <=> D-Glucarate + NADH + H+ (R02957, EC 1.2.1.3). Catalysed by aldehyde dehydrogenase (NAD+): 104930668, 104930670, aldh16a1, aldh3a2b, aldh2; aldehyde dehydrogenase family 9 member A1: aldh9a1a.1, aldh9a1b; aldehyde dehydrogenase family 7 member A1: aldh7a1.

Name of this pathway: Metabolic pathways - Larimichthys crocea (large yellow croaker)
KEGG pathway lco01100
